One subsystem of Path2Models BMID000000141720, a genome-scale metabolic model of Pseudoalteromonas atlantica (strain T6c / ATCC BAA-1087): 10 reactions and 1 gene.
The model assigns no subsystems; reactions are grouped by the KEGG pathway of their KEGG reaction, so a group may be only a fragment of its pathway. Arrows are two-way because the pipeline did not curate directions.

1. 3-Oxo-5alpha-steroid:(acceptor) delta4-oxidoreductase, EC 1.3.99.5
   5alpha-androstane-3,17-dione + an oxidized electron acceptor <-> androstenedione + AH2  (intracellular)

2. androstenedione:acceptor Delta1-oxidoreductase, EC 1.3.99.4
   androstenedione + an oxidized electron acceptor <-> AH2 + androsta-1,4-diene-3,17-dione  (intracellular)

3. androsta-1,4-diene-3,17-dione,NADH:oxygen oxidoreductase (9alpha-hydroxylating), EC 1.14.13.142
   H2O + 9alpha-hydroxyandrosta-1,4-diene-3,17-dione + NAD(+) <-> H(+) + NADH(2-) + androsta-1,4-diene-3,17-dione + dioxygen  (intracellular)

4. dehydroepiandrosterone:NAD+ oxidoreductase, EC 1.1.1.145, 1.1.1.51
   H(+) + NADH(2-) + 5-androstene-3,17-dione <-> dehydroepiandrosterone + NAD(+)  (intracellular)
   Genes: MetaCyc_GHGT_2476_MONOMER

5. cholest-4-en-3-one,NADH:oxygen oxidoreductase (26-hydroxylating), EC 1.14.13.141
   H2O + 3-oxocholest-4-en-26-ol + NAD(+) <-> H(+) + NADH(2-) + dioxygen + cholest-4-en-3-one  (intracellular)

6. 3,4-Dihydroxy-9,10-secoandrosta-1,3,5(10)-triene-9,17-dione:oxygen 4,5-oxidoreductase (decyclizing), EC 1.13.11.25
   H(+) + 3-Hydroxy-5,9,17-trioxo-4,5:9,10-disecoandrosta-1(10),2-dien-4-oate <-> 3,4-dihydroxy-9,10-secoandrosta-1,3,5(10)-triene-9,17-dione + dioxygen  (intracellular)

7. 3-hydroxy-9,10-secoandrosta-1,3,5(10)-triene-9,17-dione,FMNH2:oxygen oxidoreductase, EC 1.14.14.12
   H(+) + H2O + 3,4-dihydroxy-9,10-secoandrosta-1,3,5(10)-triene-9,17-dione + flavin mononucleotide <-> FMNH2 + dioxygen + 3-hydroxy-9,10-secoandrosta-1,3,5(10)-triene-9,17-dione  (intracellular)

8. R09885
   3-hydroxy-9,10-secoandrosta-1,3,5(10)-triene-9,17-dione <-> 9alpha-hydroxyandrosta-1,4-diene-3,17-dione  (intracellular)

9. Testosterone:NADP+ 17-oxidoreductase, EC 1.1.1.239, 1.1.1.51, 1.1.1.62, 1.1.1.63, 1.1.1.64
   H(+) + androstenedione + NADPH <-> testosterone + NADP(+)  (intracellular)
   Genes: MetaCyc_GHGT_2476_MONOMER

10. 4,5:9,10-diseco-3-hydroxy-5,9,17-trioxoandrosta-1(10),2-diene-4-oate hydrolase ( (2Z,4Z)-2-hydroxyhexa-2,4-dienoate-forming), EC 3.7.1.17
   H2O + 3-Hydroxy-5,9,17-trioxo-4,5:9,10-disecoandrosta-1(10),2-dien-4-oate <-> H(+) + 2-Hydroxy-cis-hex-2,4-dienoate + 9,17-dioxo-1,2,3,4,10,19-hexanorandrostan-5-oate  (intracellular)

Subsystem: Steroid degradation